Amino acids and related molecules in an organism or community that the file does not name
Subsystem of SRR9220281.asm1 (Gibbons-Lab/2021_microbiome_course_data), a genome-scale metabolic model of an organism or community that the file does not name. It holds 19 reactions and 14 genes.
The model file names no subsystems; reactions are grouped by the subsystem or pathway that their identifiers have in BiGG, VMH, KEGG or MetaCyc, so a group may be only a fragment of its pathway.

reaction | equation | compartment | EC | gene rule | PMID
APATi: Tetrahydrodipicolinate acetyltransferase | Acetyl-CoA + H2O + 2,3,4,5-Tetrahydrodipicolinate ⇌ N Acetyl L 2 amino 6 oxopimelate + CoA | cytosol | 2.3.1.-, 2.3.1.89 | - | -
APTA1i: Acetyl L L diaminopimelate aminotransferase | N Acetyl L 2 amino 6 oxopimelate + L-Glutamate → N6 Acetyl LL 2 6 diaminopimelate + 2-Oxoglutarate | cytosol | - | k141_65_178 | -
ADPDA: N6 acetyl LL 2 6 diaminoheptanedioate amidohydrolase | N6 Acetyl LL 2 6 diaminopimelate + H2O ⇌ LL-2,6-Diaminoheptanedioate + Acetate | cytosol | - | - | -
HSTPTr: Histidinol phosphate transaminase | L-Glutamate + 3-(Imidazol-4-yl)-2-oxopropyl phosphate ⇌ 2-Oxoglutarate + L-Histidinol phosphate | cytosol | 2.6.1.9 | k141_17_46 or k141_26_75 or k141_70_22 | -
DHAD3: Dihydroxy acid dehydratase  2 3 dihydroxy 3 methylpentanoate | (R)-2,3-Dihydroxy-3-methylpentanoate → R 2 Oxo 3 methylpentanoate + H2O | cytosol | - | k141_74_61 | -
ILEDHr: Isoleucine dehydrogenase | H2O + L-Isoleucine + NAD+ ⇌ R 2 Oxo 3 methylpentanoate + H+ + NADH + Ammonium | cytosol | 1.4.1.20, 1.4.1.9 | - | -
HIBHr: 3 hydroxyisobutyryl CoA hydrolase | H2O + S 3 Hydroxyisobutyryl CoA C25H38N7O18P3S → 3-Hydroxy-2-methylpropanoate + CoA + 2 H+ | cytosol | 3.1.2.4 | - | -
HIBD: 3 hydroxyisobutyrate dehydrogenase | 3-Hydroxy-2-methylpropanoate + NAD+ → 2-Methyl-3-oxopropanoate + H+ + NADH | cytosol | - | k141_50_36 or k141_56_35 | -
IG3PS_1: Imidazole glycerol 3 phosphate synthase | L-Glutamine + 5-[(5-phospho-1-deoxyribulos-1-ylamino)methylideneamino]-1-(5-phosphoribosyl)imidazole-4-carboxamide → 5-Amino-1-(5-Phospho-D-ribosyl)imidazole-4-carboxamide + D-erythro-1-(Imidazol-4-yl)glycerol 3-phosphate + L-Glutamate + H+ | cytosol | 2.4.2.-, 4.1.3.- | k141_70_23 or (k141_70_22 and k141_70_23) | -
IGPDH_1: Imidazoleglycerol phosphate dehydratase | D-erythro-1-(Imidazol-4-yl)glycerol 3-phosphate → H2O + 3-(Imidazol-4-yl)-2-oxopropyl phosphate | cytosol | 4.2.1.19 | k141_15_51 | -
ORNTAC_1: Ornithine transacetylase | N2-Acetyl-L-ornithine + L-Glutamate ⇌ N-Acetyl-L-glutamate + L Ornithine | cytosol | 2.3.1.35 | k141_26_112 | -
OCBT_1: Ornithine carbamoyltransferase | Carbamoyl phosphate + L Ornithine ⇌ L-Citrulline + H+ + Phosphate | cytosol | 2.1.3.3 | k141_34_5 | -
METSR_R1: L methionine R oxide reductase  trdrd | L methionine R oxide + Reduced thioredoxin → H2O + L-Methionine + Oxidized thioredoxin | cytosol | - | - | -
METSR_S1: L methionine S oxide reductase  trdrd | L Methionine S oxide + Reduced thioredoxin → H2O + L-Methionine + Oxidized thioredoxin | cytosol | 1.8.4.13, 1.8.4.14 | - | -
PRAMPC_1: Phosphoribosyl AMP cyclohydrolase | H2O + 1-(5-Phosphoribosyl)-AMP → 1-(5-Phosphoribosyl)-5-[(5-phosphoribosylamino)methylideneamino]imidazole-4-carboxamide | cytosol | 3.5.4.19 | k141_15_50 | -
SALADC2: Sulfinoalanine decarboxylase | L-Cysteate + H+ → CO2 + Taurine | cytosol | 4.1.1.15, 4.1.1.29 | - | -
SHSL3: O succinylhomoserine lyase  methanethiol | Methanethiol + O-Succinyl-L-homoserine → H+ + L-Methionine + Succinate | cytosol | 4.2.99.9 | k141_75_14 | -
TRPAS1: Tryptophanase  L cysteine | L-Cysteine + H2O → Hydrogen sulfide + Ammonium + Pyruvate | cytosol | 4.4.1.1, 4.4.1.28, 4.4.1.8 | k141_75_14 | -
UNK5: 2 keto 4 methylthiobutyrate transamination | 2-keto-4-methylthiobutyrate + L-Aspartate → L-Methionine + Oxaloacetate | cytosol | - | k141_1_97 | -